De Novo Triacylglycerol Biosynthesis TG(18:1(9Z)/18:1(11Z)/20:3(8Z,11Z,14Z)) (SMP0086135, PW087154)

Organism: Caenorhabditis elegans
Category: Metabolic

Reactions
1. NADH + Dihydroxyacetone phosphate + Hydrogen Ion => NAD + Glycerol 3-phosphate; catalysed by Glycerol-3-phosphate dehydrogenase [NAD(+)], cytoplasmic (gpdh-2)
2. Oleoyl-CoA + Glycerol 3-phosphate => Coenzyme A + LPA(18:1(9Z)/0:0); catalysed by Probable glycerol-3-phosphate acyltransferase, mitochondrial (acl-6)
3. Transport: LPA(18:1(9Z)/0:0) [Mitochondrial Outer Membrane] => LPA(18:1(9Z)/0:0) [Endoplasmic Reticulum Membrane]
4. LPA(18:1(9Z)/0:0) + cis-Vaccenoyl-CoA => Coenzyme A + PA(18:1(9Z)/18:1(11Z)); catalysed by Putative 1-acyl-sn-glycerol-3-phosphate acyltransferase acl-1 (acl-1)
5. Water + PA(18:1(9Z)/18:1(11Z)) => DG(18:1(9Z)/18:1(11Z)/0:0) + Phosphate; catalysed by LiPIN (Mammalian lipodystrophy associated) homolog (lpin-1)
6. DG(18:1(9Z)/18:1(11Z)/0:0) + Dihomo-gamma-Linolenoyl-CoA => Coenzyme A + TG(18:1(9Z)/18:1(11Z)/20:3(8Z,11Z,14Z)); catalysed by O-acyltransferase (mboa-2)

Linked pathways
Glycolysis via Dihydroxyacetone phosphate

Proteins
Probable glycerol-3-phosphate dehydrogenase 2 (gpdh-2, P34517); O-acyltransferase (mboa-2, Q9NCE1); LiPIN (Mammalian lipodystrophy associated) homolog (lpin-1, Q9XXT5); Putative 1-acyl-sn-glycerol-3-phosphate acyltransferase acl-1 (acl-1, Q93841); Probable glycerol-3-phosphate acyltransferase, mitochondrial (acl-6, Q22949)

Metabolites
Coenzyme A; DG(18:1(9Z)/18:1(11Z)/0:0); Dihomo-gamma-Linolenoyl-CoA; Dihydroxyacetone phosphate; Glycerol 3-phosphate; Hydrogen Ion; LPA(18:1(9Z)/0:0); NAD; NADH; Oleoyl-CoA; PA(18:1(9Z)/18:1(11Z)); Phosphate; TG(18:1(9Z)/18:1(11Z)/20:3(8Z,11Z,14Z)); Water; cis-Vaccenoyl-CoA

Summary
A triglyceride (TG, triacylglycerol, TAG, or triacylglyceride) is an ester derived from glycerol and three fatty acids. Triglycerides are the main constituents of body fat in humans and other animals, as well as vegetable fat (Wikipedia). De novo biosynthesis of triglycerides is also known as the phosphatidic acid pathway. All membrane-localized enzymes are coloured dark green in the image. First, dihydroxyacetone phosphate (or glycerone phosphate) from glycolysis is used by the cytoplasmic enzyme glycerol-3-phosphate dehydrogenase [NAD(+)] to synthesize sn-glycerol 3-phosphate. Second, the mitochondrial outer membrane enzyme glycerol-3-phosphate acyltransferase esterifies an acyl-group to the sn-1 position of sn-glycerol 3-phosphate to form 1-acyl-sn-glycerol 3-phosphate (lysophosphatidic acid or LPA). The next three steps are localized to the endoplasmic reticulum membrane. The enzyme 1-acyl-sn-glycerol-3-phosphate acyltransferase converts LPA into phosphatidic acid (1,2-diacyl-sn-glycerol 3-phosphate) by esterifying an acyl-group to the sn-2 position of the glycerol backbone. Next, phosphatidate phosphatase catalyzes the conversion of phosphatidic acid into diacylglycerol. Last, the enzyme diacylglycerol O-acyltransferase synthesizes triacylglycerol from diacylglycerol and a fatty acyl-CoA.